One subsystem of HMR_ecModel (SysBioChalmers/EnzymeConstrained_humanModels), a genome-scale metabolic model of an organism or community that the file does not name: 7 reactions.
The model file names no subsystems; reactions are grouped by the subsystem or pathway that their identifiers have in BiGG, VMH, KEGG or MetaCyc, so a group may be only a fragment of its pathway.

1. HMR_8561
   20-OH-LTB4 + O2 => 20-COOH-LTB4 + H2O  (endoplasmic reticulum)

2. HMR_8547
   H2O + leukotriene C4 => glycine + leukotriene F4  (cytosol)

3. (reversible)
   glycine + leukotriene F4 => H2O + leukotriene C4  (cytosol)

4. (reversible)
   glycine + leukotriene E4 => H2O + LTD4  (cytosol)

5. HMR_8552
   H2O + LTD4 => glycine + leukotriene E4  (cytosol)

6. (reversible)
   glutamate + leukotriene E4 => H2O + leukotriene F4  (cytosol)

7. HMR_8549
   H2O + leukotriene F4 => glutamate + leukotriene E4  (cytosol)

Subsystem: Eicosanoid metabolism